AGORA2 Enterococcus faecium ATCC 8459: Transport, extracellular (part 1 of 2)
Organism: Enterococcus faecium ATCC 8459
160 reactions and 198 genes.

reaction | equation | compartment | EC | gene rule | PMID
1,2 diacylglycerol transport (extracellular to cytoplasm, n-C18:0) | 1,2-Diacyl-sn-glycerol (dioctadecanoyl, n-C18:0) [extracellular space] => 1,2-Diacyl-sn-glycerol (dioctadecanoyl, n-C18:0) [cytosol] | several | - | - | -
1,5-Diaminopentane (cadaverine) export | 1,5-Diaminopentane [cytosol] => 1,5-Diaminopentane [extracellular space] | several | - | - | -
2-Oxobutanoate transport via proton symport, reversible | 2-Oxobutanoate [extracellular space] + proton [extracellular space] <=> 2-Oxobutanoate [cytosol] + proton [cytosol] | several | - | - | -
Acetaldehyde Reversible Transport | Acetaldehyde [extracellular space] <=> Acetaldehyde [cytosol] | several | - | - | -
N-acetylglucosamine transport via proton symport irreversible | N-acetyl-D-glucosamine [extracellular space] + proton [extracellular space] => N-acetyl-D-glucosamine [cytosol] + proton [cytosol] | several | - | - | -
N-Acetyl-D-glucosamine transport via PEP:Pyr PTS | N-acetyl-D-glucosamine [extracellular space] + Phosphoenolpyruvate [cytosol] => N-acetyl-D-glucosamine 6-phosphate(2-) [cytosol] + Pyruvate [cytosol] | several | 2.7.1.69 | I581_RS13325 and (I581_RS08075 or I581_RS12990 or I581_RS06520) and unknown gene and (I581_RS08075 or I581_RS12990 or I581_RS06520) | -
R acetoin diffusion | (R)-Acetoin [extracellular space] <=> (R)-Acetoin [cytosol] | several | - | - | -
acetate transporter | Acetate [extracellular space] <=> Acetate [cytosol] | several | - | - | -
Adenosine Transport Cnt3 | Adenosine [extracellular space] + proton [extracellular space] <=> Adenosine [cytosol] + proton [cytosol] | several | - | - | -
Adenosylcobalamin transport via ABC system | Adenosylcobalamin [extracellular space] + ATP [cytosol] + Water [cytosol] => Adenosylcobalamin [cytosol] + ADP [cytosol] + proton [cytosol] + hydrogenphosphate [cytosol] | several | - | 1158600.4.2602_58.peg or 1158600.4.2629_58.peg | -
L-alanyl-L-aspartate transport via ABC system | L-alanyl-L-aspartate [extracellular space] + ATP [cytosol] + Water [cytosol] => ADP [cytosol] + L-alanyl-L-aspartate [cytosol] + proton [cytosol] + hydrogenphosphate [cytosol] | several | - | (I581_RS10915 or I581_RS16000 or I581_RS05600) or (I581_RS05590 or I581_RS10925) or (I581_RS10920 or I581_RS05605) or (I581_RS10940 or I581_RS05585) | -
L-alanyl-L-glutamine transport via ABC system | L-alanyl-L-glutamine [extracellular space] + ATP [cytosol] + Water [cytosol] => ADP [cytosol] + L-alanyl-L-glutamine [cytosol] + proton [cytosol] + hydrogenphosphate [cytosol] | several | - | (I581_RS10915 or I581_RS05600 or I581_RS16000) or (I581_RS10925 or I581_RS05590) or (I581_RS05605 or I581_RS10920) or (I581_RS10940 or I581_RS05585) | -
L-alanyl-L-glutamate transport via ABC system | L-alanyl-L-glutamate [extracellular space] + ATP [cytosol] + Water [cytosol] => ADP [cytosol] + L-alanyl-L-glutamate [cytosol] + proton [cytosol] + hydrogenphosphate [cytosol] | several | - | (I581_RS10915 or I581_RS05600 or I581_RS16000) or (I581_RS10925 or I581_RS05590) or (I581_RS05605 or I581_RS10920) or (I581_RS05585 or I581_RS10940) | -
L-alanylglycine transport via ABC system | L-alanylglycine [extracellular space] + ATP [cytosol] + Water [cytosol] => ADP [cytosol] + L-alanylglycine [cytosol] + proton [cytosol] + hydrogenphosphate [cytosol] | several | - | (I581_RS16000 or I581_RS05600 or I581_RS10915) or (I581_RS05590 or I581_RS10925) or (I581_RS05605 or I581_RS10920) or (I581_RS10940 or I581_RS05585) | -
L-alanyl-L-histidine transport via ABC system | L-alanyl-L-histidine [extracellular space] + ATP [cytosol] + Water [cytosol] => ADP [cytosol] + L-alanyl-L-histidine [cytosol] + proton [cytosol] + hydrogenphosphate [cytosol] | several | - | (I581_RS10915 or I581_RS16000 or I581_RS05600) or (I581_RS05590 or I581_RS10925) or (I581_RS05605 or I581_RS10920) or (I581_RS05585 or I581_RS10940) | -
L-alanyl-L-leucine transport via ABC system | L-alanyl-L-leucine [extracellular space] + ATP [cytosol] + Water [cytosol] => ADP [cytosol] + L-alanyl-L-leucine [cytosol] + proton [cytosol] + hydrogenphosphate [cytosol] | several | - | (I581_RS10915 or I581_RS05600 or I581_RS16000) or (I581_RS05590 or I581_RS10925) or (I581_RS10920 or I581_RS05605) or (I581_RS05585 or I581_RS10940) | -
Transport of Alanine via Pat4 | L-alanine [extracellular space] <=> L-alanine [cytosol] | several | - | 1158600.4.255.peg or 1158600.4.399.peg or 1158600.4.1269.peg | -
L-alanyl-L-threonine transport via ABC system | L-alanyl-L-threonine [extracellular space] + ATP [cytosol] + Water [cytosol] => ADP [cytosol] + L-alanyl-L-threonine [cytosol] + proton [cytosol] + hydrogenphosphate [cytosol] | several | - | (I581_RS10915 or I581_RS16000 or I581_RS05600) or (I581_RS10925 or I581_RS05590) or (I581_RS05605 or I581_RS10920) or (I581_RS10940 or I581_RS05585) | -
arbutin transport via PEP:Pyr PTS | Arbutin [extracellular space] + Phosphoenolpyruvate [cytosol] => Arbutin 6-phosphate [cytosol] + Pyruvate [cytosol] | several | - | (I581_RS09685 or I581_RS10540 or I581_RS04570 or I581_RS12725 or I581_RS08635) and (I581_RS08635 or I581_RS10540 or I581_RS09685 or I581_RS04570 or I581_RS12725) and I581_RS13325 and unknown gene and (I581_RS08635 or I581_RS04570 or I581_RS12725 or I581_RS10540 or I581_RS09685) | -
L-arabinose transport via ABC system | L-arabinose [extracellular space] + ATP [cytosol] + Water [cytosol] => ADP [cytosol] + L-arabinose [cytosol] + proton [cytosol] + hydrogenphosphate [cytosol] | several | 3.6.3.17 | (I581_RS12090 and I581_RS12080 and I581_RS12085) or I581_RS10865 or I581_RS14060 or I581_RS14065 or I581_RS14070 | -
L-arabinose transport via proton symport | L-arabinose [extracellular space] + proton [extracellular space] <=> L-arabinose [cytosol] + proton [cytosol] | several | - | I581_RS11235 | -
L arginine transport in via proton symport | L-arginine [extracellular space] + proton [extracellular space] => L-arginine [cytosol] + proton [cytosol] | several | - | - | -
Y+Lat2 Utilized Transport | L-arginine [extracellular space] + Ornithine [cytosol] <=> L-arginine [cytosol] + Ornithine [extracellular space] | several | - | 1158600.4.1259.peg or 1158600.4.1853.peg or 1158600.4.50.peg | -
arsenobetaine transport in via ABC system | Arsenobetaine [extracellular space] + ATP [cytosol] + Water [cytosol] => ADP [cytosol] + Arsenobetaine [cytosol] + proton [cytosol] + hydrogenphosphate [cytosol] | several | - | I581_RS11440 and I581_RS11445 and I581_RS11440 | -
Biotin transport via ABC system | ATP [cytosol] + Biotin [extracellular space] + Water [cytosol] => ADP [cytosol] + Biotin [cytosol] + proton [cytosol] + hydrogenphosphate [cytosol] | several | - | 1158600.4.421_16.peg | -
Calcium transport via proton antiport, irreversible | calcium(2+) [extracellular space] + proton [cytosol] => calcium(2+) [cytosol] + proton [extracellular space] | several | - | - | -
cadmium transport out via ABC system | ATP [cytosol] + Cadmium [cytosol] + Water [cytosol] => ADP [cytosol] + Cadmium [extracellular space] + proton [cytosol] + hydrogenphosphate [cytosol] | several | 3.6.3.3, 3.6.3.46 | I581_RS14210 or I581_RS08305 or I581_RS08310 or I581_RS15820 or I581_RS13185 or I581_RS15830 or I581_RS08335 | -
cadmium transport out via antiport, reversible | Cadmium [cytosol] + proton [extracellular space] + potassium [extracellular space] <=> Cadmium [extracellular space] + proton [cytosol] + potassium [cytosol] | several | - | I581_RS13420 | -
potassium transport via uniport reversible (facilitated diffusion) | potassium [extracellular space] <=> potassium [cytosol] | several | - | - | -
potassium proton antiporter irreversible | proton [extracellular space] + potassium [cytosol] => proton [cytosol] + potassium [extracellular space] | several | - | (I581_RS11090 or I581_RS09070) or I581_RS13440 | -
Zinc transport out via antiport | proton [extracellular space] + potassium [extracellular space] + Zinc [cytosol] <=> proton [cytosol] + potassium [cytosol] + Zinc [extracellular space] | several | - | I581_RS13420 | -
zinc transport via ABC system | ATP [cytosol] + Water [cytosol] + Zinc [extracellular space] => ADP [cytosol] + proton [cytosol] + hydrogenphosphate [cytosol] + Zinc [cytosol] | several | 3.6.3.5 | I581_RS06720 and I581_RS06715 and I581_RS06725 | -
cellobiose transport via PEPPyr PTS | cellobiose [extracellular space] + Phosphoenolpyruvate [cytosol] => 6-Phospho-beta-D-glucosyl-(1,4)-D-glucose [cytosol] + Pyruvate [cytosol] | several | - | ((I581_RS12975 or I581_RS04780 or I581_RS04760 or I581_RS12580 or I581_RS11330 or I581_RS12115 or I581_RS09890) and (I581_RS09895 or I581_RS04765 or I581_RS12125)) or (I581_RS12135 or I581_RS08815 or I581_RS04770 or I581_RS09900) | -
L-cysteinylglycine transport via ABC system | ATP [cytosol] + L-cysteinylglycine [extracellular space] + Water [cytosol] => ADP [cytosol] + L-cysteinylglycine [cytosol] + proton [cytosol] + hydrogenphosphate [cytosol] | several | - | (I581_RS10915 or I581_RS16000 or I581_RS05600) or (I581_RS10925 or I581_RS05590) or (I581_RS10920 or I581_RS05605) or (I581_RS10940 or I581_RS05585) | -
choline transport via ABC system | ATP [cytosol] + Choline [extracellular space] + Water [cytosol] => ADP [cytosol] + Choline [cytosol] + proton [cytosol] + hydrogenphosphate [cytosol] | several | - | I581_RS05175 and I581_RS05170 and I581_RS05160 and I581_RS05165 | -
choline transport via proton symport, reversible | Choline [extracellular space] + proton [extracellular space] <=> Choline [cytosol] + proton [cytosol] | several | - | I581_RS11080 or I581_RS06305 | -
Choline ABC transport | ATP [cytosol] + Choline sulfate [extracellular space] + Water [cytosol] => ADP [cytosol] + Choline sulfate [cytosol] + proton [cytosol] + hydrogenphosphate [cytosol] | several | - | I581_RS05165 and I581_RS05175 and I581_RS05170 and I581_RS05160 | -
citrate transport in via proton symport | Citrate [extracellular space] + proton [extracellular space] => Citrate [cytosol] + proton [cytosol] | several | - | WP_010738610.1 | -
CO2 Transporter via Diffusion | Carbon dioxide [extracellular space] <=> Carbon dioxide [cytosol] | several | - | - | -
cobalt transport in/out via permease (no H+) | Co2+ [cytosol] <=> Co2+ [extracellular space] | several | - | I581_RS15195 or I581_RS10020 | -
L-carnitine transport via ABC system | ATP [cytosol] + L-Carnitine [extracellular space] + Water [cytosol] => ADP [cytosol] + L-Carnitine [cytosol] + proton [cytosol] + hydrogenphosphate [cytosol] | several | - | I581_RS05175 and I581_RS05170 and I581_RS05160 and I581_RS05165 | -
Crotono-betaine ABC transport | ATP [cytosol] + crotonobetaine [extracellular space] + Water [cytosol] => ADP [cytosol] + crotonobetaine [cytosol] + proton [cytosol] + hydrogenphosphate [cytosol] | several | - | I581_RS11445 and I581_RS11440 and I581_RS11440 | -
D-Alanine Transport via Proton Symport | D-alanine [extracellular space] + proton [extracellular space] <=> D-alanine [cytosol] + proton [cytosol] | several | - | (I581_RS04705 or I581_RS05360) or (unknown gene and (I581_RS05360 or I581_RS04705)) | -
Gemcitabine (2,2-difluorodeoxycytidine) Purine nucleoside ABC transporter | ATP [cytosol] + Gemcitabine [extracellular space] + Water [cytosol] => ADP [cytosol] + Gemcitabine [cytosol] + proton [cytosol] + hydrogenphosphate [cytosol] | several | - | - | -
2,2-Difluorodeoxyuridine export | 2,2-Difluorodeoxyuridine [cytosol] => 2,2-Difluorodeoxyuridine [extracellular space] | several | - | - | -
L-Dopa/Dopamine antiport | L-dopa [extracellular space] + Dopamine [cytosol] <=> L-dopa [cytosol] + Dopamine [extracellular space] | several | - | 1158600.4.194.peg or 1158600.4.256.peg | -
L-Dopa/Dopamine antiport via Na+ and proton | L-dopa [extracellular space] + Dopamine [cytosol] + proton [cytosol] + Sodium [extracellular space] <=> L-dopa [cytosol] + Dopamine [extracellular space] + proton [extracellular space] + Sodium [cytosol] | several | - | 1158600.4.193.peg | -
Deoxyribose transport via ABC system | ATP [cytosol] + 2-deoxy-D-ribose [extracellular space] + Water [cytosol] => ADP [cytosol] + 2-deoxy-D-ribose [cytosol] + proton [cytosol] + hydrogenphosphate [cytosol] | several | - | unknown genes and I581_RS04225 and unknown gene | -
d_Serine transport via proton symport | proton [extracellular space] + D-serine [extracellular space] <=> proton [cytosol] + D-serine [cytosol] | several | - | I581_RS05360 or I581_RS04705 | -
D-Lactate Transport via Proton Symport | proton [extracellular space] + D-lactate [extracellular space] <=> proton [cytosol] + D-lactate [cytosol] | several | - | - | -
ethanol reversible transport via proton symport | Ethanol [extracellular space] + proton [extracellular space] <=> Ethanol [cytosol] + proton [cytosol] | several | - | - | -
iron (II) transport via ABC system | ATP [cytosol] + Fe2+ [extracellular space] + Water [cytosol] => ADP [cytosol] + Fe2+ [cytosol] + proton [cytosol] + hydrogenphosphate [cytosol] | several | - | I581_RS11460 or feoB | -
iron (III) transport via ABC system | ATP [cytosol] + Fe3+ [extracellular space] + Water [cytosol] => ADP [cytosol] + Fe3+ [cytosol] + proton [cytosol] + hydrogenphosphate [cytosol] | several | 3.6.3.30 | - | -
Ferrichrome transport via ABC module | ATP [cytosol] + Ferrichrome [extracellular space] + Water [cytosol] => ADP [cytosol] + Ferrichrome [cytosol] + proton [cytosol] + hydrogenphosphate [cytosol] | several | - | I581_RS05535 and I581_RS05540 and I581_RS05550 | -
formate transport in via proton symport | Formate [extracellular space] + proton [extracellular space] <=> Formate [cytosol] + proton [cytosol] | several | - | I581_RS05450 | -
D-fructose transport via PEP:Pyr PTS | D-Fructose [extracellular space] + Phosphoenolpyruvate [cytosol] => D-Fructose 1-phosphate [cytosol] + Pyruvate [cytosol] | several | - | (I581_RS07355 or I581_RS10325) and I581_RS13325 and (I581_RS10325 or I581_RS07355) and unknown gene and (I581_RS07355 or I581_RS10330 or I581_RS10325) | -
Transport of D-Fructose via Uniport | D-Fructose [extracellular space] <=> D-Fructose [cytosol] | several | - | - | -
fumarate reversible transport via symport | Fumarate [extracellular space] + proton [extracellular space] <=> Fumarate [cytosol] + proton [cytosol] | several | - | I581_RS12800 | -
Galactitol transport via PEP:Pyr PTS | galactitol [extracellular space] + Phosphoenolpyruvate [cytosol] => Galactitol 1-phosphate [cytosol] + Pyruvate [cytosol] | several | - | unknown gene and I581_RS12610 and I581_RS12615 and I581_RS12620 and I581_RS13325 | -
D-galactose transport via ABC system | ATP [cytosol] + D-Galactose [extracellular space] + Water [cytosol] => ADP [cytosol] + D-Galactose [cytosol] + proton [cytosol] + hydrogenphosphate [cytosol] | several | 3.6.3.17 | - | -
Galactose Transport (Uniport) | D-Galactose [extracellular space] <=> D-Galactose [cytosol] | several | - | - | -
D-Galactose Transport via Proton Symport | D-Galactose [extracellular space] + 2 proton [extracellular space] => D-Galactose [cytosol] + 2 proton [cytosol] | several | - | I581_RS11235 | -
D-glucosamine transport via PEP:Pyr PTS | D-Glucosamine [extracellular space] + Phosphoenolpyruvate [cytosol] => D-Glucosamine 6-phosphate [cytosol] + Pyruvate [cytosol] | several | - | I581_RS13325 and unknown gene | -
gbbtn[c] ABC transport | ATP [cytosol] + gamma-butyrobetaine [extracellular space] + Water [cytosol] => ADP [cytosol] + gamma-butyrobetaine [cytosol] + proton [cytosol] + hydrogenphosphate [cytosol] | several | - | I581_RS11440 and I581_RS11440 and I581_RS11445 | -
D-glucose transport via ABC system | ATP [cytosol] + D-glucose [extracellular space] + Water [cytosol] => ADP [cytosol] + D-glucose [cytosol] + proton [cytosol] + hydrogenphosphate [cytosol] | several | 3.6.3.17 | (I581_RS12080 and I581_RS12090 and I581_RS12085) or I581_RS10865 | -
D-glucose transport via PEP:Pyr PTS | D-glucose [extracellular space] + Phosphoenolpyruvate [cytosol] => D-Glucose 6-phosphate [cytosol] + Pyruvate [cytosol] | several | - | (unknown gene and I581_RS13325 and unknown genes or (I581_RS04380 and I581_RS04380) | -
L-glutamine transport via ABC system | ATP [cytosol] + L-glutamine [extracellular space] + Water [cytosol] => ADP [cytosol] + L-glutamine [cytosol] + proton [cytosol] + hydrogenphosphate [cytosol] | several | 3.6.3.21 | unknown genes and I581_RS14430 | -
4-aminobutyrate/glutamate antiport | 4-Aminobutanoate [cytosol] + L-glutamate [extracellular space] <=> 4-Aminobutanoate [extracellular space] + L-glutamate [cytosol] | several | - | I581_RS16385 | -
Glycyl-L-asparagine transport via ABC system | ATP [cytosol] + Glycyl-L-asparagine [extracellular space] + Water [cytosol] => ADP [cytosol] + Glycyl-L-asparagine [cytosol] + proton [cytosol] + hydrogenphosphate [cytosol] | several | - | (I581_RS10915 or I581_RS16000 or I581_RS05600) or (I581_RS10925 or I581_RS05590) or (I581_RS05605 or I581_RS10920) or (I581_RS10940 or I581_RS05585) | -
Glycyl-L-aspartate transport via ABC system | ATP [cytosol] + Glycyl-L-aspartate [extracellular space] + Water [cytosol] => ADP [cytosol] + Glycyl-L-aspartate [cytosol] + proton [cytosol] + hydrogenphosphate [cytosol] | several | - | (I581_RS16000 or I581_RS05600 or I581_RS10915) or (I581_RS05590 or I581_RS10925) or (I581_RS05605 or I581_RS10920) or (I581_RS05585 or I581_RS10940) | -
Glycine betaine transport via ABC system | ATP [cytosol] + glycine betaine [extracellular space] + Water [cytosol] => ADP [cytosol] + glycine betaine [cytosol] + proton [cytosol] + hydrogenphosphate [cytosol] | several | - | (I581_RS11445 and I581_RS11440 and I581_RS11440) or I581_RS13800 or I581_RS13795 or I581_RS11445 | -
Gly-Cys ABC transporter | ATP [cytosol] + Gly-Cys [extracellular space] + Water [cytosol] => ADP [cytosol] + Gly-Cys [cytosol] + proton [cytosol] + hydrogenphosphate [cytosol] | several | - | (I581_RS10915 or I581_RS16000 or I581_RS05600) or (I581_RS10925 or I581_RS05590) or (I581_RS05605 or I581_RS10920) or (I581_RS10940 or I581_RS05585) | -
Glycerol Transport via Channel | Glycerol [cytosol] <=> Glycerol [extracellular space] | several | - | I581_RS04525 or I581_RS05495 | -
Glycyl-L-glutamine transport via ABC system | ATP [cytosol] + Glycyl-L-glutamine [extracellular space] + Water [cytosol] => ADP [cytosol] + Glycyl-L-glutamine [cytosol] + proton [cytosol] + hydrogenphosphate [cytosol] | several | - | (I581_RS10915 or I581_RS16000 or I581_RS05600) or (I581_RS05590 or I581_RS10925) or (I581_RS05605 or I581_RS10920) or (I581_RS05585 or I581_RS10940) | -
Glycyl-L-glutamate transport via ABC system | ATP [cytosol] + Glycyl-L-glutamate [extracellular space] + Water [cytosol] => ADP [cytosol] + Glycyl-L-glutamate [cytosol] + proton [cytosol] + hydrogenphosphate [cytosol] | several | - | (I581_RS16000 or I581_RS05600 or I581_RS10915) or (I581_RS05590 or I581_RS10925) or (I581_RS10920 or I581_RS05605) or (I581_RS05585 or I581_RS10940) | -
Transport of Glycylleucine by the Apical Pept1 Amino Acid Transporters | Glycylleucine [extracellular space] + proton [extracellular space] => Glycylleucine [cytosol] + proton [cytosol] | several | - | (I581_RS16000 or I581_RS05600 or I581_RS10915) or (I581_RS10925 or I581_RS05590) or (I581_RS10920 or I581_RS05605) or (I581_RS10940 or I581_RS05585) | -
Glycyl-L-methionine transport via ABC system | ATP [cytosol] + Glycyl-L-methionine [extracellular space] + Water [cytosol] => ADP [cytosol] + Glycyl-L-methionine [cytosol] + proton [cytosol] + hydrogenphosphate [cytosol] | several | - | (I581_RS05600 or I581_RS16000 or I581_RS10915) or (I581_RS10925 or I581_RS05590) or (I581_RS05605 or I581_RS10920) or (I581_RS10940 or I581_RS05585) | -
Glycyl-L-phenylalanine transport via ABC system | ATP [cytosol] + Glycylphenylalanine [extracellular space] + Water [cytosol] => ADP [cytosol] + Glycylphenylalanine [cytosol] + proton [cytosol] + hydrogenphosphate [cytosol] | several | - | (I581_RS05600 or I581_RS16000 or I581_RS10915) or (I581_RS10925 or I581_RS05590) or (I581_RS10920 or I581_RS05605) or (I581_RS10940 or I581_RS05585) | -